AGORA2 Escherichia coli MP021561 2: Vitamin A metabolism
Organism: Escherichia coli MP021561 2
6 reactions and 11 genes.

reaction | equation | compartment | EC | gene rule | PMID
Retinol Dehydrogenase (All-Trans) | Nicotinamide adenine dinucleotide + All-trans-Retinol ⇌ proton + Nicotinamide adenine dinucleotide - reduced + All-trans-Retinal | cytosol | 1.1.1.1, 1.1.1.105 | ECMP0215612_RS04045 or ECMP0215612_RS10135 or ECMP0215612_RS21855 or ECMP0215612_RS01340 or WP_001058802.1 or ECMP0215612_RS09005 | -
Retinal Dehydrogenase | Water + Nicotinamide adenine dinucleotide + All-trans-Retinal → 2 proton + Nicotinamide adenine dinucleotide - reduced + all-trans-retinoate | cytosol | 1.2.1.36 | ECMP0215612_RS09620 | -
Retinol Isomerase (11-Cis) | All-trans-Retinol ⇌ 11-cis-retinol | cytosol | 5.2.1.7 | WP_001216325.1 | -
Long-Chain-Alcohol O-Fatty-Acyltransferase | Palmitoyl-CoA (n-C16:0CoA) + 11-cis-retinol ⇌ 11-Cis-Retinyl-Palmitate + Coenzyme A | cytosol | 2.3.1.75, 2.3.1.76, 2.3.1.135 | WP_001752856.1 or WP_001752888.1 or ECMP0215612_RS14785 | -
Acyl-CoA:retinol O-acyltransferase | Acyl coenzyme A + All-trans-Retinol ⇌ Retinyl Ester + Coenzyme A + proton | cytosol | - | WP_001752856.1 or WP_001752888.1 or ECMP0215612_RS14785 | -
retinal:NAD+ oxidoreductase | 9-cis-Retinal + Water + Nicotinamide adenine dinucleotide ⇌ 9-cis-retinoate + 2 proton + Nicotinamide adenine dinucleotide - reduced | cytosol | - | ECMP0215612_RS09620 | -

Genes: WP_001752856.1, WP_001752888.1, ECMP0215612_RS14785, ECMP0215612_RS09620, ECMP0215612_RS04045, ECMP0215612_RS10135, ECMP0215612_RS21855, ECMP0215612_RS01340, WP_001058802.1, ECMP0215612_RS09005, WP_001216325.1